One subsystem of Lahtvee2016 - Automatically generated model for S. cerevisiae - temp36_2 (BioModels MODEL1511100026), a genome-scale metabolic model of Saccharomyces cerevisiae: 12 reactions.

1. Dethiobiotin synthetase, EC 6.3.3.3
   ATP + 7,8-diaminononanoate + CO2 <-> ADP + dethiobiotin + phosphate  (cytosol)

2. Biotin synthase, EC 2.8.1.6
   ATP + dethiobiotin + 2 NAD(+) + H2S -> AMP + biotin + 2 NADH + diphosphate  (cytosol)

3. 3-methyl-2-oxobutanoate hydroxymethyltransferase, EC 2.1.2.11
   5,10-methylenetetrahydrofolate + (R)-3-methyl-2-oxobutanoate + H2O -> tetrahydrofolate + 2-dehydropantoate  (cytosol)

4. 2-dehydropantoate 2-reductase, EC 1.1.1.169
   NADPH + 2-dehydropantoate -> NADP(+) + (R)-pantoate  (cytosol)

5. Pantoate--beta-alanine ligase, EC 6.3.2.1
   ATP + beta-alanine + (R)-pantoate -> AMP + (R)-pantothenate + diphosphate  (cytosol)

6. Pantothenate kinase
   ATP + (R)-pantothenate -> ADP + (R)-4'-phosphopantothenate  (cytosol)

7. Hypothetical enzyme
   3 malonyl-CoA -> 2 CoA + pimeloyl-CoA + 2 CO2  (cytosol)

8. 8-amino-7-oxononanoate synthase, EC 2.3.1.47
   pimeloyl-CoA + L-alanine <-> CoA + 8-amino-7-oxononanoate + CO2  (cytosol)

9. Aspartate alpha-decarboxylase, EC 4.1.1.11
   L-aspartate -> beta-alanine + CO2  (cytosol)

10. Phosphopantothenate-cysteine decarboxylase
   N-((R)-4'-phosphopantothenoyl)-L-cysteine -> CO2 + pantetheine 4'-phosphate  (cytosol)

11. Phospho-pantethiene adenylyltransferase
   ATP + pantetheine 4'-phosphate -> diphosphate + dephospho-CoA  (cytosol)

12. Dephosphocoa kinase
   ATP + dephospho-CoA -> ADP + CoA  (cytosol)

Subsystem: Pantothenate and CoA metabolism